Zeatin biosynthesis in Prevotella melaninogenica (strain ATCC 25845 / DSM 7089 / JCM 6325 / VPI 2381 / B282)
Subsystem of Path2Models BMID000000141768, a genome-scale metabolic model of Prevotella melaninogenica (strain ATCC 25845 / DSM 7089 / JCM 6325 / VPI 2381 / B282). It holds 1 reaction and 1 gene.
The model assigns no subsystems; reactions are grouped by the KEGG pathway of their KEGG reaction, so a group may be only a fragment of its pathway. Arrows are two-way because the pipeline did not curate directions.

- Dimethylallyl diphosphate + polynucleotide ⇌ diphosphate(3-) + tRNA containing 6-isopentenyladenosine in the intracellular. delta2-isopentenyl-diphosphate:tRNA isopentenyltransferase (EC 2.5.1.75, 2.5.1.8), encoded by miaA or miaA.